# Sulfur metabolism - Paenibacillus sp. 32O-W
KEGG pathway pow00920
Organism: Paenibacillus sp. 32O-W (Prokaryotes > Bacteria > Bacilli > Paenibacillus)
Derived from the reference map by orthology, which does not show that the pathway is active here.
Class: Metabolism > Energy metabolism

Sulfur is an essential element for life and the metabolism of organic sulfur compounds plays an important role in the global sulfur cycle. Sulfur occurs in various oxidation states ranging from +6 in sulfate to -2 in sulfide (H2S). Sulfate reduction can occur in both an energy consuming assimilatory pathway and an energy producing dissimilatory pathway. The assimilatory pathway, which is found in a wide range of organisms, produces reduced sulfur compounds for the biosynthesis of S-containing amino acids and does not lead to direct excretion of sulfide. In the dissimilatory pathway, which is restricted to obligatory anaerobic bacterial and archaeal lineages, sulfate (or sulfur) is the terminal electron acceptor of the respiratory chain producing large quantities of inorganic sulfide. Both pathways start from the activation of sulfate by reaction with ATP to form adenylyl sulfate (APS). In the assimilatory pathway APS is converted to 3'-phosphoadenylyl sulfate (PAPS) and then reduced to sulfite, and sulfite is further reduced to sulfide by the assimilatory sulfite reductase. In the dissimilatory pathway APS is directly reduced to sulfite, and sulfite is further reduced to sulfide by the dissimilatory sulfite reductase. The capacity for oxidation of sulfur is quite widespread among bacteria and archaea, comprising phototrophs and chemolithoautotrophs. The SOX (sulfur-oxidation) system is a well-known sulfur oxidation pathway and is found in both photosynthetic and non-photosynthetic sulfur-oxidizing bacteria. Green sulfur bacteria and purple sulfur bacteria carry out anoxygenic photosynthesis with reduced sulfur compounds such as sulfide and elemental sulfur, as well as thiosulfate (in some species with the SOX system), as the electron donor for photoautotrophic growth. In some chemolithoautotrophic sulfur oxidizers (such as Thiobacillus denitrificans), it has been suggested that dissimilatory sulfur reduction enzymes operate in the reverse direction, forming a sulfur oxidation pathway from sulfite to APS and then to sulfate.

Assimilatory sulfate reduction, sulfate => H2S (module M00176, complete in this genome):
1) Sulfate <=> Adenylyl sulfate. ATP + Sulfate <=> Diphosphate + Adenylyl sulfate (R00529, EC 2.7.7.4). Catalysed by sulfate adenylyltransferase: IJ21_07790.
2) Adenylyl sulfate => 3'-Phosphoadenylyl sulfate. ATP + Adenylyl sulfate <=> ADP + 3'-Phosphoadenylyl sulfate (R00509, EC 2.7.1.25). Catalysed by adenylylsulfate kinase: IJ21_29470, IJ21_43320.
3) 3'-Phosphoadenylyl sulfate => Sulfite. Thioredoxin + 3'-Phosphoadenylyl sulfate <=> Thioredoxin disulfide + Sulfite + Adenosine 3',5'-bisphosphate (R02021, EC 1.8.4.8). Catalysed by phosphoadenosine phosphosulfate reductase: IJ21_07780.
4) Sulfite <=> Hydrogen sulfide. Hydrogen sulfide + 6 Oxidized ferredoxin + 3 H2O <=> Sulfite + 6 Reduced ferredoxin + 6 H+ (R00859, EC 1.8.7.1). Catalysed by sulfite reductase (ferredoxin): IJ21_31650.

Cysteine biosynthesis, serine => cysteine (module M00021, complete in this genome):
1) L-Serine => O-Acetyl-L-serine. L-Serine + Acetyl-CoA <=> O-Acetyl-L-serine + CoA (R00586, EC 2.3.1.30). Catalysed by serine O-acetyltransferase: IJ21_07240.
2) O-Acetyl-L-serine + Hydrogen sulfide => L-Cysteine. O-Acetyl-L-serine + Hydrogen sulfide <=> L-Cysteine + Acetate (R00897, EC 2.5.1.47). Catalysed by cysteine synthase: IJ21_02840, IJ21_39600.

Further reactions:
- Thiosulfate => Sulfate. Thiosulfate + 5 H2O + 8 Ferricytochrome c <=> 2 Sulfate + 8 Ferrocytochrome c + 10 H+ (R10151). Catalysed by S-sulfosulfanyl-L-cysteine sulfohydrolase: IJ21_35100.
- 3'-Phosphoadenylyl sulfate => Adenylyl sulfate. 3'-Phosphoadenylyl sulfate + H2O <=> Adenylyl sulfate + Orthophosphate (R00508, EC 3.1.3.7). Catalysed by bifunctional oligoribonuclease and PAP phosphatase NrnA: IJ21_21980.
- O-Succinyl-L-homoserine + Hydrogen sulfide => Succinate + L-Homocysteine. O-Succinyl-L-homoserine + Hydrogen sulfide <=> L-Homocysteine + Succinate (R01288, EC 2.5.1.48). Catalysed by cystathionine gamma-synthase: IJ21_13990.
- Thiosulfate => Sulfite. Thiosulfate + Cyanide ion <=> Sulfite + Thiocyanate (R01931, EC 2.8.1.1). Catalysed by thiosulfate/3-mercaptopyruvate sulfurtransferase: IJ21_02450.
- L-Homoserine => O-Succinyl-L-homoserine. Succinyl-CoA + L-Homoserine <=> CoA + O-Succinyl-L-homoserine (R01777, EC 2.3.1.46). Catalysed by homoserine O-succinyltransferase/O-acetyltransferase: IJ21_13980.
- Alkanesulfonate => Sulfite. Alkanesulfonate + Reduced FMN + Oxygen <=> Aldehyde + FMN + Sulfite + H2O (R07210, EC 1.14.14.5). Catalysed by FMN reductase: IJ21_38890, IJ21_46950; alkanesulfonate monooxygenase: IJ21_24830, IJ21_32760, IJ21_33290, IJ21_37310, IJ21_38910, IJ21_42680.
- Dimethyl sulfone => Methanesulfonic acid. Dimethyl sulfone + 2 Reduced FMN + 2 Oxygen <=> Methanesulfonic acid + Formaldehyde + 2 FMN + 2 H2O (R10203, EC 1.14.14.35). Catalysed by dimethylsulfone monooxygenase: IJ21_24860.
- Methanesulfonic acid => Sulfite. Methanesulfonic acid + Reduced FMN + Oxygen <=> FMN + Sulfite + H2O + Formaldehyde (R10206, EC 1.14.14.34, 1.14.14.5). Catalysed by FMN reductase: IJ21_38890, IJ21_46950; alkanesulfonate monooxygenase: IJ21_24830, IJ21_32760, IJ21_33290, IJ21_37310, IJ21_38910, IJ21_42680.

Other genes on the map:
- IJ21_41140: sulfate transporter subunit [K23163]
- IJ21_41210: sulfate ABC transporter substrate-binding protein [K23163]
- IJ21_41130: sulfate transporter [K02046]
- IJ21_41240: sulfate ABC transporter permease [K02046]
- IJ21_41120: sulfate/thiosulfate transporter permease [K02047]
- IJ21_41230: sulfate ABC transporter [K02047]
- IJ21_41220: ABC transporter [K02045; EC 7.3.2.3]
- IJ21_33270: taurine ABC transporter substrate-binding protein [K15551]
- IJ21_33260: nitrate transport permease nrtB [K15552]
- IJ21_33280: ABC transporter ATP-binding protein [K10831; EC 7.6.2.7]
- IJ21_03740: excisionase family DNA-binding domain-containing protein [K15553]
- IJ21_03770: ABC transporter substrate-binding protein [K15553]
- IJ21_03860: ABC transporter substrate-binding protein [K15553]
- IJ21_18180: ABC transporter substrate-binding protein [K15553]
- IJ21_32720: ABC transporter substrate-binding protein [K15553]
- IJ21_37270: sulfonate ABC transporter substrate-binding protein [K15553]
- IJ21_38900: ABC transporter substrate-binding protein [K15553]
- IJ21_03780: ABC transporter permease [K15554]
- IJ21_03850: alkanesulfonate transporter permease [K15554]
- IJ21_32710: alkanesulfonate transporter permease [K15554]
- IJ21_37290: ABC transporter permease [K15554]
- IJ21_38920: alkanesulfonate transporter permease [K15554]
- IJ21_03790: nitrate ABC transporter ATP-binding protein [K15555; EC 7.6.2.14]
- IJ21_37300: sulfonate ABC transporter ATP-binding protein [K15555; EC 7.6.2.14]
- IJ21_38930: aliphatic sulfonate ABC transporter ATP-binding protein [K15555; EC 7.6.2.14]

Modules complete in this genome:
- Cysteine biosynthesis, serine => cysteine (M00021)
- Assimilatory sulfate reduction, sulfate => H2S (M00176)
